Lysine degradation in Corynebacterium striatum
Subsystem of 43770.575 (emmamglass/PATHGENN), a genome-scale metabolic model of Corynebacterium striatum. It holds 6 reactions and 8 genes.
The model file names no subsystems; reactions are grouped by the subsystem or pathway that their identifiers have in BiGG, VMH, KEGG or MetaCyc, so a group may be only a fragment of its pathway.
The model names genes by KEGG entries, such as mfol:DXT68_01230. These are probably homologs, not this organism's own genes.

1. L-Pipecolate:NAD+ 2-oxidoreductase (rxn01578_c), EC 1.5.1.1, 1.5.1.21
   L-Pipecolate + NAD <-> delta1-Piperideine-2-carboxylate + NADH + H+  (cytosol)
   Genes: mfol:DXT68_01230

2. L-Pipecolate:NADP+ 2-oxidoreductase (rxn01579_c), EC 1.5.1.1, 1.5.1.21
   NADP + L-Pipecolate <-> NADPH + H+ + delta1-Piperideine-2-carboxylate  (cytosol)
   Genes: mfol:DXT68_01230

3. glutarate-semialdehyde:NAD+ oxidoreductase (rxn01729_c), EC 1.2.1.20
   5-Oxopentanoate + H2O + NAD <-> Glutarate + NADH + 2 H+  (cytosol)
   Genes: csp:WM42_1238 or csp:WM42_0725 or csp:WM42_1483 or cmin:NCTC10288_01890 or csp:WM42_0425

4. 2,5-Diaminohexanoate:NAD+ oxidoreductase (deaminating) (rxn03204_c), EC 1.4.1.12
   2,5-Diaminohexanoate + H2O + NAD <-> 2-Amino-5-oxohexanoate + NADH + NH3 + H+  (cytosol)
   Genes: sbh:SBI_01547

5. 2,5-Diaminohexanoate:NADP+ oxidoreductase (deaminating) (rxn03205_c), EC 1.4.1.12
   H2O + NADP + 2,5-Diaminohexanoate <-> NADPH + NH3 + H+ + 2-Amino-5-oxohexanoate  (cytosol)
   Genes: sbh:SBI_01547

6. L-lysine 6-monooxygenase (NADPH) (rxn17089_c), EC 1.14.13.59
   NADPH + O2 + L-Lysine -> N6-Hydroxy-L-lysine + H2O + NADP  (cytosol)
   Genes: bgg:CFK41_07220